Lactococcus lactis subsp. lactis Il1403 (ModelSEED/ProjectNotebooks): Reactions with no subsystem
Organism: Lactococcus lactis subsp. lactis Il1403
112 reactions and 74 genes.

1. citrate hydro-lyase, EC 4.2.1.3
   Citrate <-> Isocitrate  (cytosol)
   Genes: peg_689

2. L-Histidinol:NAD+ oxidoreductase, EC 1.1.1.23
   L-Histidinol + 2 NAD + H2O -> L-Histidine + 3 H+ + 2 NADH  (cytosol)
   Genes: peg_1244

3. protein biosynthesis
   5.1 L-Serine + 5.6 L-Threonine + 3.5 L-Proline + 2.5 L-Methionine + 1.7 L-Tryptophan + 6.1 L-Isoleucine + 6.4 L-Glutamine + 3.6 L-Glutamate + 7.2 L-Valine + 9.2 Glycine + 4.1 L-Arginine + 7.2 L-Lysine + 3.1 L-Aspartate + 3.4 L-Cysteine + 1.5 L-Histidine + 8.7 L-Leucine + 3.8 L-Phenylalanine + 2.7 L-Tyrosine + 430.6 ATP + 5.9 L-Asparagine + 8.6 L-Alanine -> 430.6 ADP + 100 PROT + 430.6 Phosphate  (cytosol)

4. biomass objective function
   0.032 LIP + 0.119 PG + 0.074 DNA + 0.329 RNA + 18.15 ATP + 4.201 PROT + 0.015 LTA + 0.064 POLYS -> 18.15 ADP + Biomass + 18.15 Phosphate  (cytosol)

5. aldose-1-epimerase, EC 5.1.3.3
   beta D-Galactose <-> Galactose  (cytosol)
   Genes: peg_2038

6. 6-Phospho-beta-D-glucosyl-(1,4)-D-gluxose glucohydrolase, EC 3.2.1.86
   H2O + cellobiose 6-phoshate -> D-Glucose + D-glucose-6-phosphate  (cytosol)
   Genes: peg_426

7. trehalose 6-phosphate:phosphate b-D-glucosyltransferase, EC 2.4.1.216
   Trehalose 6-phosphate + H+ + Phosphate <-> D-glucose-6-phosphate + beta-D-Glucose 1-phosphate  (cytosol)
   Genes: TrePP

8. D-Glucose-6-phosphate ketol-isomerase, EC 5.3.1.9
   D-glucose-6-phosphate <-> D-fructose-6-phosphate  (cytosol)
   Genes: peg_2223

9. D-Mannose-6-phosphate ketol-isomerase, EC 5.3.1.8
   D-mannose-6-phosphate <-> D-fructose-6-phosphate  (cytosol)
   Genes: peg_789

10. D-Mannitol-1-phosphate:NAD+ 5-oxidoreductase, EC 1.1.1.17
   NAD + D-mannitol-1-phosphate <-> H+ + D-fructose-6-phosphate + NADH  (cytosol)
   Genes: peg_25

11. ATP:D-fructose 6-phosphotransferase, EC 2.7.1.1, 2.7.1.4
   D-Fructose + ATP <-> ADP + D-fructose-6-phosphate  (cytosol)
   Genes: peg_1528

12. 5-Methyltetrahyfrofolate:(acceptor) oxidoreductase, EC 1.5.1.20, 1.7.99.5
   FADH2 + 5-10-Methylenetetrahydrofolate -> 5-Methyltetrahydrofolate + FAD  (cytosol)
   Genes: peg_1289

13. rxn11313
   Glycerol-3-phosphate + 15 H2O + 15 Phosphatidylglycerol -> 15 1,2-Diacyl-sn-glycerol + (glycerol phosphate)(16)  (cytosol)

14. rxn11314
   6.08 D-Alanine + (glycerol phosphate)(16) + 9.76 UDP-galactose -> 9.76 UDP + D-alanyl-D-galactosyl-poly(glycerol phosphate)  (cytosol)

15. rxn11315
   D-alanyl-D-galactosyl-poly(glycerol phosphate) + Diglucosyl-diacylglycerol -> H2O + LTA  (cytosol)

16. spontaneous reaction
   L-Glutamate5-semialdehyde <-> 1-Pyrroline-5-carboxylate  (cytosol)

17. dihydrodipicolinate reductase
   NADPH + H+ + Dihydrodipicolinate -> NADP + delta1-Piperideine-6-L-carboxylate  (cytosol)
   Genes: peg_1603

18. 2,3,4,5-tetrahydropyridine-2-carboxylate N-succinyltransferase
   Succinyl-CoA + delta1-Piperideine-6-L-carboxylate -> N-Succinyl-L-2-amino-6-oxopimelate + CoA  (cytosol)
   Genes: peg_289

19. purine-nucleoside phosphorylase
   Deoxyguanosine + Phosphate <-> Guanine + Ribose 1-phosphate  (cytosol)
   Genes: peg_953

20. purine-nucleoside phosphorylase
   Deoxyinosine + Phosphate <-> HYXN + Ribose 1-phosphate  (cytosol)
   Genes: peg_953

21. uridine phosphorylase
   Deoxyuridine + Phosphate <-> Ribose 1-phosphate + Uracil  (cytosol)
   Genes: peg_859

22. pyrimidine-nucleoside phosphorylase
   Thymidine + Phosphate <-> Thymine + Ribose 1-phosphate  (cytosol)
   Genes: peg_1483

23. pyrimidine-nucleoside phosphorylase
   Deoxycytidine + Phosphate <-> Cytosine + Ribose 1-phosphate  (cytosol)
   Genes: peg_1483

24. inorganic pyrophosphatase
   PPi -> 2 Phosphate  (cytosol)
   Genes: peg_1858

25. spontaneous reaction
   ALCTT + O2 -> DTYL + CO2  (cytosol)

26. Aminotransferase
   3MOP + L-Phenylalanine <-> L-Isoleucine + Phenylpyruvate  (cytosol)
   Genes: peg_62

27. Aminotransferase
   4MOP + L-Phenylalanine <-> L-Leucine + Phenylpyruvate  (cytosol)
   Genes: peg_62

28. Aminotransferase
   4MOP + L-Tyrosine <-> p-hydroxyphenylpyruvate + L-Leucine  (cytosol)
   Genes: peg_62

29. Aminotransferase
   4MOP + L-Tryptophan <-> Indolepyruvate + L-Leucine  (cytosol)
   Genes: peg_62

30. Aminotransferase
   L-Methionine + 4MOP <-> L-Leucine + 4-methylthio 2-oxobutyrate  (cytosol)

31. Aminotransferase, EC 2.6.1.5
   L-Tyrosine + 4-methylthio 2-oxobutyrate <-> L-Methionine + p-hydroxyphenylpyruvate  (cytosol)
   Genes: peg_62

32. Aminotransferase
   L-Tryptophan + 4-methylthio 2-oxobutyrate <-> L-Methionine + p-hydroxyphenylpyruvate  (cytosol)
   Genes: peg_62

33. Aminotransferase
   3MOP + L-Methionine <-> L-Isoleucine + 4-methylthio 2-oxobutyrate  (cytosol)

34. Aminotransferase
   3MOP + L-Tyrosine <-> L-Isoleucine + p-hydroxyphenylpyruvate  (cytosol)
   Genes: peg_62

35. Aminotransferase
   3MOP + L-Tryptophan <-> L-Isoleucine + Indolepyruvate  (cytosol)
   Genes: peg_62

36. Aminotransferase
   L-Tryptophan + p-hydroxyphenylpyruvate <-> Indolepyruvate + L-Tyrosine  (cytosol)
   Genes: peg_62

37. Aminotransferase
   L-Methionine + Indolepyruvate <-> L-Tryptophan + 4-methylthio 2-oxobutyrate  (cytosol)

38. Indole pyruvate dehydrogenase
   Indolepyruvate + H+ + NADH -> NAD + I3L  (cytosol)

39. 4-hydroxyphenylpyruvate oxidase
   p-hydroxyphenylpyruvate + 0.5 O2 -> 4-Hydroxyphenylacetate + CO2  (cytosol)

40. 3-dehydroquinate dehydratase
   5-Dehydroquinate <-> 5-Dehydroshikimate + H2O  (cytosol)
   Genes: peg_1684

41. Shikimate:NADP+ 5-oxidoreductase, EC 1.1.1.25
   Shikimate + NADP <-> NADPH + 5-Dehydroshikimate + H+  (cytosol)
   Genes: peg_1801

42. asparagine synthetase B
   L-Aspartate + L-Glutamine + ATP -> L-Glutamate + PPi + AMP + L-Asparagine  (cytosol)
   Genes: peg_360 or peg_2283

43. beta-glucosidase A
   H2O + gentobiose -> 2 beta-D-Glucose  (cytosol)
   Genes: peg_183

44. rxn06287, EC 1.6.5.-
   2 H+ + mql7 <-> Menaquinol  (cytosol)

45. rxn11305
   8 NAD + ATP + 8 FAD + 8 CoA + Palmitate -> 8 FADH2 + 8 H+ + PPi + AMP + 8 NADH + 8 Acetyl-CoA  (cytosol)

46. 3-oxoacyl-[acyl-carrier-protein] synthase III
   ACP + Acetyl-CoA <-> Acyl-[acyl-carrier protein] + CoA  (cytosol)
   Genes: peg_791

47. rxn11310
   15 NADPH + Acyl-[acyl-carrier protein] + 15 H+ + 8 Malonyl-acyl-carrierprotein- -> Octadecenoyl-ACP + 8 CO2 + 8 H2O + 15 NADP + 8 ACP  (cytosol)

48. acyl carrier protein phosphodiesterase
   H2O + ACP <-> Phosphopantetheine  (cytosol)
   Genes: peg_121 or peg_389

49. holo-[acyl-carrier protein] synthase
   CoA <-> Adenosine 3-5-bisphosphate + ACP  (cytosol)
   Genes: peg_863

50. 3',5'-bisphosphate nucleotidase (EC 3.1.3.7)
   Adenosine 3-5-bisphosphate -> AMP + Phosphate  (cytosol)

51. rxn11311
   Octadecenoyl-ACP -> 11,12-methylene-octadecanoyl-[acyl-carrier protein]  (cytosol)

52. Glycerol-3-phosphate O-acyltransferase
   0.4359 Octadecenoyl-ACP + 0.027 hexadecenoyl-[acyl-carrier protein] + 0.0116 Stearoyl-[acyl-carrier protein] + 0.2941 hexadecanoyl-acp + Glycerol-3-phosphate + 0.0913 Myristoyl-ACP + 0.1341 11,12-methylene-octadecanoyl-[acyl-carrier protein] + 0.0061 tetradecenoyl-[acyl-carrier protein] -> ACP + acylglycerol 3-phosphate  (cytosol)

53. phosphatidate cytidylyltransferase
   CTP + acylglycerol 3-phosphate <-> PPi + CDP-acylglycerol  (cytosol)
   Genes: peg_2184

54. CDP-diacylglycerol-phosphate phosphatidyltransferase
   Glycerol-3-phosphate + CDP-acylglycerol <-> CMP + lysophosphatidylglycerol 1-phosphate  (cytosol)
   Genes: peg_2023

55. phosphatidylglycerophosphatase
   H2O + lysophosphatidylglycerol 1-phosphate -> lysophosphatidylglycerol + Phosphate  (cytosol)

56. Lipid biosynthesis
   42.5 Cardiolipin + 4.3 lysophosphatidylglycerol + 30.3 Diglucosyl-diacylglycerol + 4 Glcbeta1->3acyl2Gro + 18.9 Phosphatidylglycerol -> 100 LIP  (cytosol)

57. Glycerol-3-phosphate O-acyltransferase
   0.8718 Octadecenoyl-ACP + 0.0539 hexadecenoyl-[acyl-carrier protein] + 0.0231 Stearoyl-[acyl-carrier protein] + 0.5883 hexadecanoyl-acp + Glycerol-3-phosphate + 0.1825 Myristoyl-ACP + 0.2682 11,12-methylene-octadecanoyl-[acyl-carrier protein] + 0.0121 tetradecenoyl-[acyl-carrier protein] -> 1,2-diacyl-sn-glycerol 3-phosphate + 2 ACP  (cytosol)

58. rxn11306
   14 NADPH + Acyl-[acyl-carrier protein] + 14 H+ + 7 Malonyl-acyl-carrierprotein- -> hexadecanoyl-acp + 7 CO2 + 7 H2O + 14 NADP + 7 ACP  (cytosol)

59. rxn11307
   13 NADPH + Acyl-[acyl-carrier protein] + 13 H+ + 7 Malonyl-acyl-carrierprotein- -> hexadecenoyl-[acyl-carrier protein] + 7 CO2 + 7 H2O + 13 NADP + 7 ACP  (cytosol)

60. rxn11309
   16 NADPH + Acyl-[acyl-carrier protein] + 16 H+ + 8 Malonyl-acyl-carrierprotein- -> Stearoyl-[acyl-carrier protein] + 8 CO2 + 8 H2O + 16 NADP + 8 ACP  (cytosol)

61. rxn11303
   12 NADPH + Acyl-[acyl-carrier protein] + 12 H+ + 6 Malonyl-acyl-carrierprotein- -> 6 CO2 + Myristoyl-ACP + 6 H2O + 12 NADP + 6 ACP  (cytosol)

62. rxn11304
   11 NADPH + Acyl-[acyl-carrier protein] + 11 H+ + 6 Malonyl-acyl-carrierprotein- -> 6 CO2 + 6 H2O + 11 NADP + 6 ACP + tetradecenoyl-[acyl-carrier protein]  (cytosol)

63. acetyl-CoA carboxylase carboxyl transferase subunit alpha
   CO2 + ATP + Acetyl-CoA -> ADP + Malonyl-CoA + Phosphate  (cytosol)
   Genes: peg_800 or peg_796 or peg_799

64. rxn11308
   9 NAD + ocdca + ATP + 9 FAD + 9 CoA -> 9 FADH2 + 9 H+ + PPi + AMP + 9 NADH + 9 Acetyl-CoA  (cytosol)

65. rxn11301
   5.5 UDP-glucose + UDP-galactose + 5.6 dTDP-rhamnose -> 6.5 UDP + 5.6 dTDP + POLYS  (cytosol)

66. rxn11302
   7 NAD + ATP + 7 FAD + 7 CoA + myristic -> 7 FADH2 + 7 H+ + PPi + AMP + 7 NADH + 7 Acetyl-CoA  (cytosol)

67. Dihydrolipoamide:NAD+ oxidoreductase, EC 1.8.1.4
   NAD + Dihydrolipoamide -> H+ + Lipoamide + NADH  (cytosol)
   Genes: peg_64

68. pyruvate:[dihydrolipoyllysine-residue, EC 1.2.4.1
   Pyruvate + H+ + Lipoamide -> CO2 + S-Acetyldihydrolipoamide  (cytosol)
   Genes: peg_67 or peg_66

69. anthranilate synthase component I
   Chorismate + NH3 -> Pyruvate + Anthranilate  (cytosol)
   Genes: peg_1511

70. N5-carboxyethyl-ornithine synthase
   NADPH + Pyruvate + L-Lysine -> H2O + N6-(L-1-carboxyethyl)-L-lysine + NADP  (cytosol)
   Genes: peg_1272

71. pyruvate carboxylase
   Pyruvate + CO2 + ATP <-> ADP + Oxaloacetate + Phosphate  (cytosol)
   Genes: peg_687

72. pyruvate oxidase
   Pyruvate + O2 + H2O + Phosphate -> Acetylphosphate + CO2 + H2O2  (cytosol)
   Genes: peg_2098

73. N5-(L-1-carboxyethyl)-L-ornithine:NADP+ oxidoreductase, EC 1.5.1.24
   NADPH + Pyruvate + H+ + Ornithine -> N5-(L-1-Carboxyethyl)-L-ornithine + H2O + NADP  (cytosol)
   Genes: peg_1272

74. 4-oxalocrotonate tautomerase
   2-oxo-4-hexenediote <-> 2-oxo-3-hexenodiote  (cytosol)
   Genes: peg_589

75. aldose 1-epimerase
   L-Arabinose <-> beta-L-Arabinose  (cytosol)
   Genes: peg_1548

76. Citrate oxaloacetate-lyase ((pro-3S)-CH2COO- -->acetate), EC 4.1.3.6
   Citrate -> Oxaloacetate + Acetate  (cytosol)
   Genes: peg_1224

77. riboflavin synthase alpha chain
   4--1-D-Ribitylamino-5-aminouracil + 5-Amino-6--5-phosphoribitylaminouracil -> 2 6-7-Dimethyl-8--1-D-ribityllumazine + Phosphate  (cytosol)
   Genes: peg_1017

78. 2-Acetolactate carboxy-lyase, EC 4.1.1.5
   ALCTT + H+ <-> ACTN + CO2  (cytosol)
   Genes: peg_1263

79. aldose 1-epimerase
   LACT <-> beta-Lactose  (cytosol)
   Genes: peg_1548

80. beta-1,4-xylosidase
   1,4-beta-D-Xylan + H2O <-> 2 Xylose  (cytosol)
   Genes: peg_1546

81. aldose 1-epimerase
   Xylose <-> beta-D-Xylose  (cytosol)
   Genes: peg_1548

82. beta-1,4-xylosidase
   Xylobiose + H2O <-> 2 Xylose  (cytosol)
   Genes: peg_1546

83. NADH:oxygen oxidoreductase, EC 1.6.3.1, 1.6.3.3
   O2 + H+ + NADH -> NAD + H2O2  (cytosol)
   Genes: peg_848 or peg_849

84. O-Succinylbenzoyl-CoA 1,4-dihydroxy-2-naphthoate-lyase, EC 4.1.3.36
   Succinylbenzoyl-CoA -> CoA + 1-4-Dihydroxy-2-naphthoate  (cytosol)
   Genes: peg_748

85. 1,4-Dihydroxy-2-naphthoate heptaprenyltransferase
   trans-heptaprenyl diphosphate + 1-4-Dihydroxy-2-naphthoate -> 2dmmq7 + CO2 + PPi  (cytosol)
   Genes: menA

86. S-Adenosylmethionine-2-DMK methyltransferase
   2dmmq7 + S-Adenosyl-L-methionine -> S-Adenosyl-homocysteine + Menaquinol  (cytosol)
   Genes: ubiE

87. heptaprenyl diphosphate synthase component II
   Farnesyldiphosphate + 4 Isopentenyldiphosphate -> trans-heptaprenyl diphosphate + 4 PPi  (cytosol)
   Genes: peg_189 or peg_1377

88. beta-galactosidase, EC 3.2.1.108, 3.2.1.23
   LACT -> D-Glucose + Galactose  (cytosol)
   Genes: peg_2033

89. 3-isopropylmalate dehydrogenase, EC 1.1.1.85
   NAD + 3-Isopropylmalate -> 4MOP + CO2 + NADH  (cytosol)
   Genes: peg_1253

90. dehydrogenase
   Indoleacetaldehyde + NAD + H2O -> I3A + H+ + NADH  (cytosol)

91. GTP cyclohydrolase I / 2-amino-4-hydroxy-6-hydroxymethyldihydropteridine pyrophosphokinase
   2 H2O + GTP -> 7,8-Dihydroneopterin 3'-triphosphate + Formate  (cytosol)
   Genes: peg_1188

92. nicotinamide riboside kinase
   Nicotinamide + H+ + D-Ribose + ATP -> Nicotinamide ribonucleotide + ADP + H2O  (cytosol)

93. rxn11356
   Sulfate + GTP + ATP -> GDP + PPi + APS + Phosphate  (cytosol)

94. ribose-phosphate pyrophosphokinase
   ribose-5-phosphate + dATP -> PRPP + dAMP  (cytosol)
   Genes: peg_834

95. DNA biosynthesis
   17.7 dGMP + 32.3 dAMP + 17.7 dCMP + 32.3 dTMP + 337.2 ATP -> 337.2 ADP + 100 DNA + 337.2 Phosphate  (cytosol)

96. carbamoyl-phosphate synthase small chain
   CO2 + L-Glutamine + H2O + 2 ATP -> Carbamoylphosphate + 2 ADP + L-Glutamate + Phosphate  (cytosol)
   Genes: peg_1398 or peg_1643

97. NADH oxidase
   O2 + H+ + NADH -> NAD + H2O  (cytosol)
   Genes: peg_399 or peg_806 or peg_2181

98. para-aminobenzoate synthetase component II
   Chorismate + L-Glutamine -> Pyruvate + L-Glutamate + H+ + ABEE  (cytosol)
   Genes: peg_1350 or peg_1349

99. ATP:pantothenate 4'-phosphotransferase, EC 2.7.1.33
   PAN + ATP -> ADP + Phosphopantetheine  (cytosol)
   Genes: peg_1485

100. isochorismate:2-oxoglutarate:cyclodienyltransferase(decarboxylating,, EC 2.5.1.64, 4.1.1.71, 4.1.3.-
   Isochorismate + 2-Oxoglutarate + H+ -> Pyruvate + CO2 + SHCHC  (cytosol)
   Genes: peg_750

101. adenylate kinase
   AMP + ATP <-> ADP  (cytosol)
   Genes: peg_2132

102. Cystathionine L-homocysteine-lyase (deaminating), EC 4.4.1.8
   H2O + Cystathionine -> Pyruvate + Homocysteine + NH3  (cytosol)
   Genes: metC

103. L-Serine hydro-lyase (adding homocysteine), EC 4.2.1.22
   Homocysteine + L-Serine -> H2O + Cystathionine  (cytosol)

104. O-Succinyl-L-homoserine succinate-lyase (adding cysteine), EC 2.5.1.48
   Succinate + H+ + Cystathionine <-> L-Cysteine + O-Succinyl-L-homoserine  (cytosol)
   Genes: peg_1964 or peg_801

105. rxn11312
   D-Aspartate + N-acetylmuramoyl-(N-acetyl-D-glucosamine)-L-alanyl-D-glutamyl-L-lysyl-D-alanyl-D-alanine-diphosphoundecaprenol -> PG + Bactoprenyl diphosphate + L-Alanine  (cytosol)

106. UDP-N-acetylmuramate-alanine ligase
   ATP + UDP-MurNAc + L-Alanine -> ADP + H2O + UDP-N-acetylmuramoyl-L-alanine + Phosphate  (cytosol)
   Genes: peg_2094

107. UDP-N-acetylmuramoylalanine D-glutamate ligase
   D-Glutamate + UDP-N-acetylmuramoyl-L-alanine + ATP -> ADP + H2O + UDP-N-acetylmuramoyl-L-alanyl-D-glutamate + Phosphate  (cytosol)
   Genes: peg_1632

108. UDP-MurNac-tripeptide synthetase
   L-Lysine + ATP + UDP-N-acetylmuramoyl-L-alanyl-D-glutamate -> UDP-N-acetylmuramoyl-L-alanyl-D-glutamyl-L-lysine + ADP + H2O + Phosphate  (cytosol)
   Genes: peg_1852

109. UDP-N-acetylmuramoylalanyl-D-glutamyl-2,6-diaminopimelate--D-alanyl- D-alanyl ligase
   UDP-N-acetylmuramoyl-L-alanyl-D-glutamyl-L-lysine + Ala-Ala + ATP -> ADP + UDP-N-acetylmuramoyl-L-alanyl-D-glutamyl-L-lysyl-D-alanyl-D-alanine + H2O + Phosphate  (cytosol)
   Genes: peg_350

110. UDPMurAc(oyl-L-Ala-D-gamma-Glu-L-Lys-D-Ala-D-Ala):undecaprenyl-
   UDP-N-acetylmuramoyl-L-alanyl-D-glutamyl-L-lysyl-D-alanyl-D-alanine + Undecaprenylphosphate -> UMP + N-acetylmuramoyl-L-alanyl-D-glutamyl-L-lysyl-D-alanyl-D-alanine-diphosphoundecaprenol  (cytosol)
   Genes: peg_889

111. RNA biosynthesis
   21.6 UMP + 20 CMP + 32.2 GMP + 26.2 AMP + 240 ATP -> 240 ADP + 100 RNA + 240 Phosphate  (cytosol)

112. UDP-N-acetylglucosamine--N-acetylmuramyl-(pentapeptide) pyrophosphoryl-undecaprenol N-acetylglucosamine transferase
   UDP-N-acetylglucosamine + N-acetylmuramoyl-L-alanyl-D-glutamyl-L-lysyl-D-alanyl-D-alanine-diphosphoundecaprenol -> UDP + N-acetylmuramoyl-(N-acetyl-D-glucosamine)-L-alanyl-D-glutamyl-L-lysyl-D-alanyl-D-alanine-diphosphoundecaprenol  (cytosol)
   Genes: peg_1631